One subsystem of Coprococcus eutactus ATCC 27759 (cgj-tang/MAMBO_MCMC_run), a genome-scale metabolic model of Coprococcus eutactus ATCC 27759: 9 reactions and 5 genes.
The model file names no subsystems; reactions are grouped by the subsystem or pathway that their identifiers have in BiGG, VMH, KEGG or MetaCyc, so a group may be only a fragment of its pathway.

- Acetoacetyl-CoA + acetate ⇌ acetoacetate + Acetyl-CoA in the cytosol. Acetyl-CoA:acetoacetyl-CoA transferase, reversible (EC 2.8.3.8), encoded by 0000000.0.peg.598.
- crotonoyl-CoA(4-) + H+ + NADH → Butanoyl-CoA + NAD+ in the cytosol. acyl-CoA dehydrogenase (butanoyl-CoA), encoded by 0000000.0.peg.2033.
- acetate + Butanoyl-CoA → Acetyl-CoA + butyrate in the cytosol. Butyryl-CoA:acetate CoA-transferase (EC 2.8.3.8), no gene assigned.
- ATP + butyrate ⇌ ADP + Butanoyl phosphate in the cytosol. Butyrate kinase, reversible (EC 2.7.2.7), encoded by 0000000.0.peg.2163.
- Butanoyl-CoA + phosphate ⇌ Butanoyl phosphate + CoA in the cytosol. Phosphate butyryltransferase (EC 2.3.1.19), encoded by 0000000.0.peg.2164.
- crotonoyl-CoA(4-) + Oxidized ferredoxin + 2 H+ + 2 NADH ⇌ Butanoyl-CoA + Reduced ferredoxin + 2 NAD+ in the cytosol. Conversion of crotonoyl-CoA to butyryl-CoA by Bcd-Etf complex, no gene assigned.
- Reduced ferredoxin [cytosol] + NAD+ [cytosol] ⇌ Oxidized ferredoxin [cytosol] + H+ [extracellular] + NADH [cytosol]. Ferredoxin:NAD oxidoreductase, generating a proton motive force (EC 1.18.1.3), no gene assigned.
- Acetoacetyl-CoA + H+ + NADPH → (S)-3-hydroxybutanoyl-CoA(4-) + NADP+ in the cytosol. acetoacetyl-CoA reductase reversible, encoded by 0000000.0.peg.2034.
- (S)-3-hydroxybutanoyl-CoA(4-) ⇌ (R)-3-hydroxybutanoyl-CoA(4-) in the cytosol. (S)-3-Hydroxybutanoyl-coa[c] 3-epimerase (EC 5.1.2.3), no gene assigned.

Genes: 0000000.0.peg.598, 0000000.0.peg.2033, 0000000.0.peg.2163, 0000000.0.peg.2164, 0000000.0.peg.2034

Subsystem: Butanoate metabolism